De Novo Triacylglycerol Biosynthesis TG(22:2(13Z,16Z)/22:2(13Z,16Z)/22:5(4Z,7Z,10Z,13Z,16Z)) (SMP0077069, PW078085)

Organism: Bos taurus
Category: Metabolic

Reactions
1. NADH + Dihydroxyacetone phosphate + Hydrogen Ion => NAD + Glycerol 3-phosphate; enzyme: Glycerol-3-phosphate dehydrogenase [NAD(+)], cytoplasmic (GPD1)
2. Docosadienoyl-CoA + Glycerol 3-phosphate => Coenzyme A + LPA(22:2(13Z,16Z)/0:0); enzyme: Dihydroxyacetone phosphate acyltransferase (GNPAT)
3. Transport: LPA(22:2(13Z,16Z)/0:0) [Mitochondrial Outer Membrane] => LPA(22:2(13Z,16Z)/0:0) [Endoplasmic Reticulum Membrane]
4. LPA(22:2(13Z,16Z)/0:0) + Docosadienoyl-CoA => Coenzyme A + PA(22:2(13Z,16Z)/22:2(13Z,16Z)); enzyme: 1-acyl-sn-glycerol-3-phosphate acyltransferase alpha (AGPAT1)
5. Water + PA(22:2(13Z,16Z)/22:2(13Z,16Z)) => DG(22:2(13Z,16Z)/22:2(13Z,16Z)/0:0) + Phosphate; enzyme: Lipin 1 (LPIN1)
6. Osbondoyl-CoA + DG(22:2(13Z,16Z)/22:2(13Z,16Z)/0:0) => Coenzyme A + TG(22:2(13Z,16Z)/22:2(13Z,16Z)/22:5(4Z,7Z,10Z,13Z,16Z)); enzyme: Diacylglycerol O-acyltransferase 1 (DGAT1)

Linked pathways
Glycolysis via Dihydroxyacetone phosphate

Proteins
Glycerol-3-phosphate dehydrogenase [NAD(+)], cytoplasmic (GPD1, Q5EA88); Dihydroxyacetone phosphate acyltransferase (GNPAT, A4IF87); Lipin 1 (LPIN1, E1BPE8); Diacylglycerol O-acyltransferase 1 (DGAT1, Q8MK44); 1-acyl-sn-glycerol-3-phosphate acyltransferase alpha (AGPAT1, Q95JH2)

Metabolites
Coenzyme A; DG(22:2(13Z,16Z)/22:2(13Z,16Z)/0:0); Dihydroxyacetone phosphate; Docosadienoyl-CoA; Glycerol 3-phosphate; Hydrogen Ion; LPA(22:2(13Z,16Z)/0:0); NAD; NADH; Osbondoyl-CoA; PA(22:2(13Z,16Z)/22:2(13Z,16Z)); Phosphate; TG(22:2(13Z,16Z)/22:2(13Z,16Z)/22:5(4Z,7Z,10Z,13Z,16Z)); Water

Summary
A triglyceride (TG, triacylglycerol, TAG, or triacylglyceride) is an ester derived from glycerol and three fatty acids. Triglycerides are the main constituents of body fat in humans and other animals, as well as vegetable fat. They are also present in the blood to enable the bidirectional transference of adipose fat and blood glucose from the liver, and are a major component of human skin oils (Wikipedia). De novo biosynthesis of triglycerides is also known as the phosphatidic acid pathway, and it is mainly associated with the liver and adipose tissue. All membrane-localized enzymes are coloured dark green in the image. First, dihydroxyacetone phosphate (or glycerone phosphate) from glycolysis is used by the cytosolic enzyme glycerol-3-phosphate dehydrogenase [NAD(+)] to synthesize sn-glycerol 3-phosphate. Second, the mitochondrial outer membrane enzyme glycerol-3-phosphate acyltransferase esterifies an acyl-group to the sn-1 position of sn-glycerol 3-phosphate to form 1-acyl-sn-glycerol 3-phosphate (lysophosphatidic acid or LPA). The next three steps are localized to the endoplasmic reticulum membrane. The enzyme 1-acyl-sn-glycerol-3-phosphate acyltransferase converts LPA into phosphatidic acid (1,2-diacyl-sn-glycerol 3-phosphate) by esterifying an acyl-group to the sn-2 position of the glycerol backbone. Next, magnesium-dependent phosphatidate phosphatase catalyzes the conversion of phosphatidic acid into diacylglycerol. Last, the enzyme diacylglycerol O-acyltransferase synthesizes triacylglycerol from diacylglycerol and a fatty acyl-CoA.